Pathway: Sulfur metabolism - Paenibacillus sp. IHB B 3084
KEGG pathway paih00920
Organism: Paenibacillus sp. IHB B 3084 (Prokaryotes > Bacteria > Bacilli > Paenibacillus)
Derived from the reference map by orthology, which does not show that the pathway is active here.
Class: Metabolism > Energy metabolism

## Cysteine biosynthesis, serine => cysteine (module M00021, complete in this genome)
Step 1: L-Serine => O-Acetyl-L-serine. L-Serine + Acetyl-CoA <=> O-Acetyl-L-serine + CoA (R00586, EC 2.3.1.30). Catalysed by serine O-acetyltransferase: ASL14_15285.
Step 2: O-Acetyl-L-serine + Hydrogen sulfide => L-Cysteine. O-Acetyl-L-serine + Hydrogen sulfide <=> L-Cysteine + Acetate (R00897, EC 2.5.1.47). Catalysed by cysteine synthase: ASL14_07040, ASL14_11570.

## Further reactions
- Sulfate <=> Adenylyl sulfate. ATP + Sulfate <=> Diphosphate + Adenylyl sulfate (R00529, EC 2.7.7.4). Catalysed by sulfate adenylyltransferase: sat (ASL14_15560).
- 3'-Phosphoadenylyl sulfate => Sulfite. Thioredoxin + 3'-Phosphoadenylyl sulfate <=> Thioredoxin disulfide + Sulfite + Adenosine 3',5'-bisphosphate (R02021, EC 1.8.4.8). Catalysed by phosphoadenosine phosphosulfate reductase: ASL14_15555.
- 3'-Phosphoadenylyl sulfate => Adenylyl sulfate. 3'-Phosphoadenylyl sulfate + H2O <=> Adenylyl sulfate + Orthophosphate (R00508, EC 3.1.3.7). Catalysed by bifunctional oligoribonuclease and PAP phosphatase NrnA: ASL14_01165.
- O-Succinyl-L-homoserine + Hydrogen sulfide => Succinate + L-Homocysteine. O-Succinyl-L-homoserine + Hydrogen sulfide <=> L-Homocysteine + Succinate (R01288, EC 2.5.1.48). Catalysed by cystathionine gamma-synthase: ASL14_03950.
- L-Homocysteine => Hydrogen sulfide. L-Homocysteine + H2O <=> Hydrogen sulfide + Ammonia + 2-Oxobutanoate (R01283, EC 4.4.1.2). Catalysed by cystathionine gamma-lyase / homocysteine desulfhydrase: ASL14_00325.
- Thiosulfate => Sulfite. Thiosulfate + Cyanide ion <=> Sulfite + Thiocyanate (R01931, EC 2.8.1.1). Catalysed by thiosulfate/3-mercaptopyruvate sulfurtransferase: ASL14_20720.
- L-Homoserine => O-Succinyl-L-homoserine. Succinyl-CoA + L-Homoserine <=> CoA + O-Succinyl-L-homoserine (R01777, EC 2.3.1.46). Catalysed by homoserine O-acetyltransferase/O-succinyltransferase: ASL14_12230.
- Alkanesulfonate => Sulfite. Alkanesulfonate + Reduced FMN + Oxygen <=> Aldehyde + FMN + Sulfite + H2O (R07210, EC 1.14.14.5). Catalysed by FMN reductase: ASL14_00470.
- Methanesulfonic acid => Sulfite. Methanesulfonic acid + Reduced FMN + Oxygen <=> FMN + Sulfite + H2O + Formaldehyde (R10206, EC 1.14.14.34, 1.14.14.5). Catalysed by FMN reductase: ASL14_00470.

## Other genes on the map
- ASL14_16205: sulfate transporter subunit [K23163]
- ASL14_16210: sulfate transporter [K02046]
- cysW (ASL14_16215): sulfate/thiosulfate transporter permease subunit [K02047]
- ASL14_04835: ABC transporter [K02045; EC 7.3.2.3]

## Modules complete in this genome
- Cysteine biosynthesis, serine => cysteine (M00021)
